Biosynthesis of secondary metabolites - Nanoarchaeum equitans
KEGG pathway neq01110
Organism: Nanoarchaeum equitans (Prokaryotes > Archaea > Nanobdellota > Nanoarchaeum)
Derived from the reference map by orthology, which does not show that the pathway is active here.
Class: Pathway map

[Reactions]
* 3-Methyl-2-oxobutanoic acid <=> L-Valine. L-Valine + 2-Oxoglutarate <=> 3-Methyl-2-oxobutanoic acid + L-Glutamate (R01214, EC 2.6.1.42). Catalysed by branched-chain amino acid aminotransferase: NEQ190.
* (S)-3-Methyl-2-oxopentanoic acid <=> L-Isoleucine. L-Isoleucine + 2-Oxoglutarate <=> (S)-3-Methyl-2-oxopentanoic acid + L-Glutamate (R02199, EC 2.6.1.42). Catalysed by branched-chain amino acid aminotransferase: NEQ190.
* L-Glutamate <=> L-Glutamyl-tRNA(Glu). tRNA(Glu) + L-Glutamate + ATP <=> L-Glutamyl-tRNA(Glu) + Diphosphate + AMP (R05578, EC 6.1.1.17). Catalysed by glutamyl-tRNA synthetase: NEQ302.
* 2-Phosphoglycolate <=> Glycolate. 2-Phosphoglycolate + H2O <=> Glycolate + Orthophosphate (R01334, EC 3.1.3.18). Catalysed by phosphoglycolate phosphatase: NEQ340.
* D-Glucose 1-phosphate <=> dTDP-glucose. dTTP + D-Glucose 1-phosphate <=> Diphosphate + dTDP-glucose (R02328, EC 2.7.7.24). Catalysed by glucose-1-phosphate thymidylyltransferase: NEQ025.
* Chorismate <=> Prephenate (R01715, EC 5.4.99.5). Catalysed by chorismate mutase / prephenate dehydratase: NEQ192.
* Prephenate <=> Phenylpyruvate. Prephenate <=> Phenylpyruvate + H2O + CO2 (R01373, EC 4.2.1.51). Catalysed by chorismate mutase / prephenate dehydratase: NEQ192.
* L-Arogenate <=> L-Phenylalanine. L-Arogenate <=> L-Phenylalanine + H2O + CO2 (R00691, EC 4.2.1.51). Catalysed by chorismate mutase / prephenate dehydratase: NEQ192.
* Malonyl-CoA <=> Dodecanoyl-[acyl-carrier protein]. Malonyl-CoA + Acetyl-CoA <=> Dodecanoyl-[acyl-carrier protein] (R11671). Catalysed by 3-oxoacyl-[acyl-carrier protein] reductase: NEQ306.
* 2-Oxo-5-methylthiopentanoic acid <=> Homomethionine. 2-Oxo-5-methylthiopentanoic acid + L-Amino acid <=> Homomethionine + 2-Oxo acid (R08622, EC 2.6.1.-). Catalysed by branched-chain amino acid aminotransferase: NEQ190.
* ADP <=> ATP. ATP + NDP <=> ADP + Nucleoside triphosphate (R00331, EC 2.7.4.6). Catalysed by nucleoside-diphosphate kinase: NEQ307.
* Agmatine <=> Putrescine. Agmatine + H2O <=> Putrescine + Urea (R01157, EC 3.5.3.11). Catalysed by agmatinase: NEQ223.
* AMP <=> ADP. ATP + AMP <=> 2 ADP (R00127, EC 2.7.4.3). Catalysed by adenylate kinase: NEQ149; adenylate kinase: NEQ117.
* L-Leucine <=> 4-Methyl-2-oxopentanoate. L-Leucine + 2-Oxoglutarate <=> 4-Methyl-2-oxopentanoate + L-Glutamate (R01090, EC 2.6.1.42). Catalysed by branched-chain amino acid aminotransferase: NEQ190.
